One subsystem of SRR9220656.asm1 (Gibbons-Lab/2021_microbiome_course_data), a genome-scale metabolic model of an organism or community that the file does not name: 8 reactions and 8 genes.
The model file names no subsystems; reactions are grouped by the subsystem or pathway that their identifiers have in BiGG, VMH, KEGG or MetaCyc, so a group may be only a fragment of its pathway.

1. Anthranilate synthase 2, EC 4.1.3.27
   Chorismate + Ammonium -> Anthranilate + H2O + H+ + Pyruvate  (cytosol)
   Genes: k141_28_11 or k141_57_191 or (k141_28_10 and k141_28_11) or (k141_28_11 and k141_57_191)

2. Prephenate transaminase
   L-Glutamate + H+ + Prephenate <-> L-Arogenate + 2-Oxoglutarate  (cytosol)
   Genes: k141_0_146

3. L-Arogenate hydro-lyase, EC 4.2.1.51, 4.2.1.91
   L-Arogenate -> CO2 + H2O + L-Phenylalanine  (cytosol)
   Genes: k141_53_134

4. Phenylalanine racemase
   L-Phenylalanine <-> D-phenylalanine + 2 H+  (cytosol)

5. Quinate dehydrogenase  pyrroloquinoline quinone, EC 1.1.5.8, 1.1.99.25
   Pyrroloquinoline-quinone + Quinate <-> 3-Dehydroquinate + Reduced pyrroloquinoline-quinone  (cytosol)
   Genes: k141_196_148

6. Quinate dehydrogenase  NADP
   NADP+ + Quinate <-> 3-Dehydroquinate + H+ + NADPH  (cytosol)
   Genes: k141_10_45

7. QSDH
   Pyrroloquinoline-quinone + Shikimate <-> 3-Dehydroshikimate + Reduced pyrroloquinoline-quinone  (cytosol)
   Genes: k141_196_148

8. SKDH_1
   3-Dehydroshikimate + H+ + NADH -> NAD+ + Shikimate  (cytosol)
   Genes: k141_142_81

Subsystem: Phenylalanine, tyrosine and tryptophan biosynthesis